One subsystem of output_pathwaytools_ec042 (PaulineGHG/aucomana), a genome-scale metabolic model of an organism or community that the file does not name: 10 reactions and 9 genes.

- CDP + a reduced thioredoxin -> dCDP + an oxidized thioredoxin + H2O in the cytosol. ribonucleoside-diphosphate reductase 1, encoded by (EC042_2475) or (EC042_2874) or (EC042_2474) or (EC042_2873).
- CDP + a reduced NrdH glutaredoxin-like protein -> dCDP + an oxidized NrdH glutaredoxin-like protein + H2O in the cytosol. ribonucleoside-diphosphate reductase 1, encoded by (EC042_2475) or (EC042_2874) or (EC042_2474) or (EC042_2873).
- UDP + a reduced NrdH glutaredoxin-like protein -> dUDP + an oxidized NrdH glutaredoxin-like protein + H2O in the cytosol. ribonucleoside-diphosphate reductase 1, encoded by (EC042_2475) or (EC042_2874) or (EC042_2474) or (EC042_2873).
- formate + CTP + H+ -> dCTP + CO2 + H2O in the cytosol. anaerobic ribonucleoside-triphosphate reductase, encoded by EC042_4716.
- H+ + dCTP + H2O -> ammonium + dUTP in the cytosol. deoxycytidine triphosphate deaminase, encoded by EC042_2303.
- dUTP + H2O -> H+ + dUMP + diphosphate in the cytosol. deoxyuridine 5'-triphosphate nucleotidohydrolase, encoded by EC042_3946.
- a 5,10-methylenetetrahydrofolate + dUMP -> dTMP + a 7,8-dihydrofolate in the cytosol. thymidylate synthase, encoded by EC042_3024.
- ATP + dTMP -> ADP + dTDP in the cytosol. Thymidylate kinase, encoded by EC042_1168.
- formate + UTP + H+ -> dUTP + CO2 + H2O in the cytosol. anaerobic ribonucleoside-triphosphate reductase, encoded by EC042_4716.
- UDP + a reduced thioredoxin -> dUDP + an oxidized thioredoxin + H2O in the cytosol. ribonucleoside-diphosphate reductase 1, encoded by (EC042_2475) or (EC042_2874) or (EC042_2474) or (EC042_2873).

Subsystem: superpathway of pyrimidine deoxyribonucleotides de novo biosynthesis (E. coli)